A KEGG organism pathway
Organism: Klebsiella pneumoniae subsp. pneumoniae KPNIH31 (Prokaryotes > Bacteria > Enterobacteria > Klebsiella)
Derived from the reference map by orthology, which does not show that the pathway is active here.

Reactions
- L-Ornithine <=> D-Ornithine (R00672, EC 5.1.1.12). Catalysed by ornithine racemase: KPNIH31_17980.
- Links L-Aspartate 4-semialdehyde and L-2,4-Diaminobutanoate. L-Glutamate + L-Aspartate 4-semialdehyde <=> 2-Oxoglutarate + L-2,4-Diaminobutanoate (R06977, EC 2.6.1.76). Catalysed by diaminobutyrate-2-oxoglutarate transaminase: KPNIH31_13165.
- Links L-2,4-Diaminobutanoate and 1,3-Diaminopropane. L-2,4-Diaminobutanoate <=> 1,3-Diaminopropane + CO2 (R07650, EC 4.1.1.86). Catalysed by L-2,4-diaminobutyrate decarboxylase: KPNIH31_13170.

This pathway is Biosynthesis of various siderophores - Klebsiella pneumoniae subsp. pneumoniae KPNIH31.
KEGG pathway kpy00975
Class: Metabolism > Biosynthesis of other secondary metabolites
